EMBL GEMs Wigglesworthia glossinidia endosymbiont of Glossina morsitans morsitans Yale colony: Alternate Carbon Metabolism
Organism: Wigglesworthia glossinidia endosymbiont of Glossina morsitans morsitans Yale colony
7 reactions and 4 genes.
The model file names no subsystems; reactions are grouped by the subsystem or pathway that their identifiers have in BiGG, VMH, KEGG or MetaCyc, so a group may be only a fragment of its pathway.

1. Arabinose-5-phosphate isomerase (A5PISO), EC 5.3.1.13
   D-Ribulose 5-phosphate ⇌ D-Arabinose 5-phosphate  (cytosol)
   Genes: WP_014354210.1

2. Glycerol kinase (GLYK), EC 2.7.1.30
   ATP + Glycerol → ADP + Glycerol 3-phosphate + H+  (cytosol)

3. Glycerol-3-phosphate dehydrogenase (NADP) (G3PD2), EC 1.1.1.94
   Glycerol 3-phosphate + NADP+ ⇌ Dihydroxyacetone phosphate + H+ + NADPH  (cytosol)
   Genes: WP_014353996.1

4. Phosphoglucomutase (PGMT), EC 5.4.2.5
   D-Glucose 1-phosphate ⇌ D-Glucose 6-phosphate  (cytosol)
   Genes: WP_014354111.1

5. Acetate-CoA ligase (ADP-forming) (ACCOAL), EC 6.2.1.13
   ATP + CoA + Propionate (n-C3:0) → ADP + Phosphate + Propanoyl-CoA  (cytosol)

6. Phosphate acetyltransferase (PTA2), EC 2.3.1.8
   Phosphate + Propanoyl-CoA → CoA + Propanoyl phosphate  (cytosol)
   Genes: WP_014354356.1

7. Propionate kinase (PPAKr), EC 2.7.2.15
   ADP + Propanoyl phosphate ⇌ ATP + Propionate (n-C3:0)  (cytosol)

Genes: WP_014354210.1, WP_014353996.1, WP_014354111.1, WP_014354356.1